Porphyrin metabolism - Synechococcus sp. KORDI-49
KEGG pathway synr00860
Organism: Synechococcus sp. KORDI-49 (Prokaryotes > Bacteria > Cyanobacteriota > Synechococcus)
Genes are placed on KEGG's reference pathway by orthology. The organism may not use every step.
Class: Metabolism > Metabolism of cofactors and vitamins

Heme biosynthesis, plants and bacteria, glutamate => heme (module M00121, complete in this genome)
(1) L-Glutamate => L-Glutamyl-tRNA(Glu). tRNA(Glu) + L-Glutamate + ATP <=> L-Glutamyl-tRNA(Glu) + Diphosphate + AMP (R05578, EC 6.1.1.17). Catalysed by glutamyl-tRNA synthetase: KR49_05705, KR49_12290.
(2) L-Glutamyl-tRNA(Glu) => (S)-4-Amino-5-oxopentanoate. L-Glutamyl-tRNA(Glu) + NADPH + H+ <=> (S)-4-Amino-5-oxopentanoate + tRNA(Glu) + NADP+ (R04109, EC 1.2.1.70). Catalysed by glutamyl-tRNA reductase: KR49_02730.
(3) (S)-4-Amino-5-oxopentanoate => 5-Aminolevulinate. 5-Aminolevulinate <=> (S)-4-Amino-5-oxopentanoate (R02272, EC 5.4.3.8). Catalysed by glutamate-1-semialdehyde 2,1-aminomutase: KR49_12380.
(4) 5-Aminolevulinate => Porphobilinogen. 2 5-Aminolevulinate <=> Porphobilinogen + 2 H2O (R00036, EC 4.2.1.24). Catalysed by porphobilinogen synthase: KR49_11600.
(5) Porphobilinogen => Hydroxymethylbilane. 4 Porphobilinogen + H2O <=> Hydroxymethylbilane + 4 Ammonia (R00084, EC 2.5.1.61). Catalysed by hydroxymethylbilane synthase: KR49_12490.
(6) Hydroxymethylbilane => Uroporphyrinogen III. Hydroxymethylbilane <=> Uroporphyrinogen III + H2O (R03165, EC 4.2.1.75). Catalysed by uroporphyrinogen-III synthase: KR49_07345.
(7) Uroporphyrinogen III => Coproporphyrinogen III. Uroporphyrinogen III <=> Coproporphyrinogen III + 4 CO2 (R03197, EC 4.1.1.37). Catalysed by uroporphyrinogen decarboxylase: KR49_00515.
(8) Coproporphyrinogen III => Protoporphyrinogen IX. Coproporphyrinogen III + Oxygen <=> Protoporphyrinogen IX + 2 CO2 + 2 H2O (R03220, EC 1.3.3.3). Catalysed by coproporphyrinogen III oxidase: KR49_11090.
(9) Protoporphyrinogen IX => Protoporphyrin. Protoporphyrinogen IX + 3 Acceptor <=> Protoporphyrin + 3 Reduced acceptor (R12605, EC 1.3.99.-). Catalysed by protoporphyrinogen IX oxidase: KR49_02105.
(10) Protoporphyrin => Heme. Protoporphyrin + Fe2+ <=> Heme + 2 H+ (R00310, EC 4.98.1.1). Catalysed by protoporphyrin/coproporphyrin ferrochelatase: KR49_12700.

Cobalamin biosynthesis, anaerobic, uroporphyrinogen III => sirohydrochlorin => cobyrinate a,c-diamide (module M00924, partly present)
(1) Uroporphyrinogen III => Precorrin 2. 2 S-Adenosyl-L-methionine + Uroporphyrinogen III <=> 2 S-Adenosyl-L-homocysteine + Precorrin 2 (R03194, EC 2.1.1.107). Catalysed by uroporphyrin-III C-methyltransferase: KR49_08690.
(2) Precorrin 2 => Sirohydrochlorin. Reaction R03947. No gene is listed for this step.
(3) Sirohydrochlorin => Cobalt-sirohydrochlorin. Sirohydrochlorin + Cobalt ion <=> Cobalt-sirohydrochlorin + 2 H+ (R05807, EC 4.99.1.3). Catalysed by sirohydrochlorin cobaltochelatase: KR49_04190.
(4) Cobalt-sirohydrochlorin => Cobalt-factor III. Cobalt-sirohydrochlorin + S-Adenosyl-L-methionine <=> Cobalt-factor III + S-Adenosyl-L-homocysteine (R05808, EC 2.1.1.151). Catalysed by precorrin-2/cobalt-factor-2 C20-methyltransferase: KR49_05305.
(5) Cobalt-factor III => Cobalt-precorrin 4. S-Adenosyl-L-methionine + Cobalt-factor III + Reduced acceptor <=> S-Adenosyl-L-homocysteine + Cobalt-precorrin 4 + Acceptor (R11580, EC 2.1.1.272). Catalysed by cobalt-precorrin 5A hydrolase / cobalt-factor III methyltransferase / precorrin-3B C17-methyltransferase: KR49_10710.
(6) Cobalt-precorrin 4 => Cobalt-precorrin 5A. Cobalt-precorrin 4 + S-Adenosyl-L-methionine <=> Cobalt-precorrin 5A + S-Adenosyl-L-homocysteine (R05810, EC 2.1.1.271). Catalysed by precorrin-4/cobalt-precorrin-4 C11-methyltransferase: KR49_12205.
(7) Cobalt-precorrin 5A => Cobalt-precorrin 5B. Cobalt-precorrin 5A + H2O <=> Cobalt-precorrin 5B + Acetaldehyde (R07772, EC 3.7.1.12). Catalysed by cobalt-precorrin 5A hydrolase / cobalt-factor III methyltransferase / precorrin-3B C17-methyltransferase: KR49_10710.
(8) Cobalt-precorrin 5B => Cobalt-precorrin 6. Cobalt-precorrin 5B + S-Adenosyl-L-methionine <=> Cobalt-precorrin 6 + S-Adenosyl-L-homocysteine (R07773, EC 2.1.1.195). Catalysed by cobalt-precorrin-5B (C1)-methyltransferase: KR49_09150.
(9) Cobalt-precorrin 6 => Cobalt-dihydro-precorrin 6. Cobalt-precorrin 6 + NADH + H+ <=> Cobalt-dihydro-precorrin 6 + NAD+ (R05812, EC 1.3.1.106). Catalysed by precorrin-6A/cobalt-precorrin-6A reductase: KR49_12550.
(10) Cobalt-dihydro-precorrin 6 => Cobalt-precorrin 7. Cobalt-dihydro-precorrin 6 + S-Adenosyl-L-methionine <=> Cobalt-precorrin 7 + S-Adenosyl-L-homocysteine + CO2 (R07774, EC 2.1.1.196). Catalysed by precorrin-6B C5,15-methyltransferase / cobalt-precorrin-6B C5,C15-methyltransferase: KR49_13900.
(11) Cobalt-precorrin 7 => Cobalt-precorrin 8. Cobalt-precorrin 7 + S-Adenosyl-L-methionine <=> Cobalt-precorrin 8 + S-Adenosyl-L-homocysteine (R07775, EC 2.1.1.289). Catalysed by precorrin-6B C5,15-methyltransferase / cobalt-precorrin-6B C5,C15-methyltransferase: KR49_13900.
(12) Cobalt-precorrin 8 <=> Cobyrinate (R05814, EC 5.4.99.60). Catalysed by precorrin-8X/cobalt-precorrin-8 methylmutase: KR49_09285.
(13) Cobyrinate => Cob(II)yrinate a,c diamide. Cobyrinate + 2 L-Glutamine + 2 ATP + 2 H2O <=> Cob(II)yrinate a,c diamide + 2 L-Glutamate + 2 ADP + 2 Orthophosphate (R05815, EC 6.3.5.11). Catalysed by cobyrinic acid a,c-diamide synthase: KR49_04770.

Cobalamin biosynthesis, aerobic, uroporphyrinogen III => precorrin 2 => cobyrinate a,c-diamide (module M00925, partly present)
(1) Uroporphyrinogen III => Precorrin 2. Reaction R03194 (KR49_08690), as in step 1 of module M00924.
(2) Precorrin 2 => Precorrin 3A. S-Adenosyl-L-methionine + Precorrin 2 <=> S-Adenosyl-L-homocysteine + Precorrin 3A + H+ (R03948, EC 2.1.1.130). Catalysed by precorrin-2/cobalt-factor-2 C20-methyltransferase: KR49_05305.
(3) Precorrin 3A => Precorrin 3B. Reaction R05217. No gene is listed for this step.
(4) Precorrin 3B => Precorrin 4. S-Adenosyl-L-methionine + Precorrin 3B <=> S-Adenosyl-L-homocysteine + Precorrin 4 (R05180, EC 2.1.1.131). Catalysed by cobalt-precorrin 5A hydrolase / cobalt-factor III methyltransferase / precorrin-3B C17-methyltransferase: KR49_10710.
(5) Precorrin 4 => Precorrin 5. S-Adenosyl-L-methionine + Precorrin 4 <=> S-Adenosyl-L-homocysteine + Precorrin 5 (R05181, EC 2.1.1.133). Catalysed by precorrin-4/cobalt-precorrin-4 C11-methyltransferase: KR49_12205.
(6) Precorrin 5 => Precorrin 6X. Reaction R05219. No gene is listed for this step.
(7) Precorrin 6X => Precorrin 6Y. Precorrin 6Y + NADP+ <=> Precorrin 6X + NADPH + H+ (R05150, EC 1.3.1.54). Catalysed by precorrin-6A/cobalt-precorrin-6A reductase: KR49_12550.
(8) Precorrin 6Y => Precorrin 8X. 2 S-Adenosyl-L-methionine + Precorrin 6Y <=> 2 S-Adenosyl-L-homocysteine + Precorrin 8X + CO2 (R05149, EC 2.1.1.132). Catalysed by precorrin-6B C5,15-methyltransferase / cobalt-precorrin-6B C5,C15-methyltransferase: KR49_13900.
(9) Precorrin 8X <=> Hydrogenobyrinate (R05177, EC 5.4.99.61). Catalysed by precorrin-8X/cobalt-precorrin-8 methylmutase: KR49_09285.
(10) Hydrogenobyrinate => Hydrogenobyrinate a,c diamide. Hydrogenobyrinate + 2 L-Glutamine + 2 ATP + 2 H2O <=> Hydrogenobyrinate a,c diamide + 2 Orthophosphate + 2 L-Glutamate + 2 ADP (R05224, EC 6.3.5.9). Catalysed by cobyrinic acid a,c-diamide synthase: KR49_04770.
(11) Hydrogenobyrinate a,c diamide => Cob(II)yrinate a,c diamide. Hydrogenobyrinate a,c diamide + Cobalt ion + ATP + H2O <=> Cob(II)yrinate a,c diamide + Orthophosphate + ADP + H+ (R05227, EC 6.6.1.2). Catalysed by cobaltochelatase CobN: KR49_02120.

Cobalamin biosynthesis, cobyrinate a,c-diamide => cobalamin (module M00122, partly present)
(1) Cob(II)yrinate a,c diamide => Adenosyl cobyrinate a,c diamide. 2 ATP + 2 Cob(II)yrinate a,c diamide + [Reduced NADPH---hemoprotein reductase] <=> 2 Triphosphate + 2 Adenosyl cobyrinate a,c diamide + [Oxidized NADPH---hemoprotein reductase] (R12184, EC 2.5.1.17). Catalysed by cob(I)alamin adenosyltransferase: KR49_10330; cob(I)alamin adenosyltransferase: KR49_11025, KR49_12685.
(2) Adenosyl cobyrinate a,c diamide => Adenosyl cobyrinate hexaamide. Adenosyl cobyrinate a,c diamide + 4 L-Glutamine + 4 ATP + 4 H2O <=> Adenosyl cobyrinate hexaamide + 4 L-Glutamate + 4 Orthophosphate + 4 ADP (R05225, EC 6.3.5.10). Catalysed by adenosylcobyric acid synthase: KR49_12920.
(3) Adenosyl cobyrinate hexaamide => Adenosyl cobinamide. ATP + Adenosyl cobyrinate hexaamide + (R)-1-Aminopropan-2-ol <=> ADP + Orthophosphate + Adenosyl cobinamide (R07302, EC 6.3.1.10). Catalysed by adenosylcobinamide-phosphate synthase: KR49_13535.
(4) Adenosyl cobinamide => Adenosyl cobinamide phosphate. Adenosyl cobinamide + ATP <=> Adenosyl cobinamide phosphate + ADP (R05221, EC 2.7.1.156). Catalysed by adenosylcobinamide kinase / adenosylcobinamide-phosphate guanylyltransferase: KR49_02255. Alternatively: Adenosyl cobinamide + GTP <=> Adenosyl cobinamide phosphate + GDP (R06558, EC 2.7.1.156). Catalysed by adenosylcobinamide kinase / adenosylcobinamide-phosphate guanylyltransferase: KR49_02255.
* Alternative to steps 3-4: Adenosyl cobyrinate hexaamide => Adenosyl cobinamide phosphate. Adenosyl cobyrinate hexaamide + D-1-Aminopropan-2-ol O-phosphate + ATP <=> Adenosyl cobinamide phosphate + ADP + Orthophosphate (R06529, EC 6.3.1.10). Catalysed by adenosylcobinamide-phosphate synthase: KR49_13535.
(5) Adenosyl cobinamide phosphate => Adenosine-GDP-cobinamide. Adenosyl cobinamide phosphate + GTP <=> Adenosine-GDP-cobinamide + Diphosphate (R05222, EC 2.7.7.62). Catalysed by adenosylcobinamide kinase / adenosylcobinamide-phosphate guanylyltransferase: KR49_02255.
(6) New starting compound: Dimethylbenzimidazole => N1-(5-Phospho-alpha-D-ribosyl)-5,6-dimethylbenzimidazole. Reaction R04148. No gene is listed for this step.
(7) N1-(5-Phospho-alpha-D-ribosyl)-5,6-dimethylbenzimidazole => alpha-Ribazole. Reaction R04594. No gene is listed for this step.
(8) Adenosine-GDP-cobinamide + alpha-Ribazole => Cobamide coenzyme. Cobamide coenzyme + GMP <=> Adenosine-GDP-cobinamide + alpha-Ribazole (R05223, EC 2.7.8.26). Catalysed by adenosylcobinamide-GDP ribazoletransferase: KR49_10160.

Further reactions
* Coproporphyrin III => Fe-coproporphyrin III. Fe-coproporphyrin III + 2 H+ <=> Coproporphyrin III + Fe2+ (R11329, EC 4.99.1.9). Catalysed by protoporphyrin/coproporphyrin ferrochelatase: KR49_12700.
* Cob(I)yrinate a,c diamide => Adenosyl cobyrinate a,c diamide. Cob(I)yrinate a,c diamide + ATP <=> Adenosyl cobyrinate a,c diamide + Triphosphate (R05220, EC 2.5.1.17). Catalysed by cob(I)alamin adenosyltransferase: KR49_10330; cob(I)alamin adenosyltransferase: KR49_11025, KR49_12685.
* Uroporphyrinogen I => Coproporphyrinogen I. Uroporphyrinogen I <=> Coproporphyrinogen I + 4 CO2 (R04972, EC 4.1.1.37). Catalysed by uroporphyrinogen decarboxylase: KR49_00515.
* Protoporphyrin => Magnesium protoporphyrin. ATP + Protoporphyrin + Magnesium cation + H2O <=> ADP + Orthophosphate + Magnesium protoporphyrin + 2 H+ (R03877, EC 6.6.1.1). Catalysed by magnesium chelatase subunit H: KR49_04280; magnesium chelatase subunit D: KR49_10015; magnesium chelatase subunit I: KR49_04940.
* Magnesium protoporphyrin => Magnesium protoporphyrin monomethyl ester. S-Adenosyl-L-methionine + Magnesium protoporphyrin <=> S-Adenosyl-L-homocysteine + Magnesium protoporphyrin monomethyl ester (R04237, EC 2.1.1.11). Catalysed by magnesium-protoporphyrin O-methyltransferase: KR49_07715.
* Magnesium protoporphyrin monomethyl ester => 13(1)-Hydroxy-magnesium-protoporphyrin IX 13-monomethyl ester. Magnesium protoporphyrin monomethyl ester + NADPH + H+ + Oxygen <=> 13(1)-Hydroxy-magnesium-protoporphyrin IX 13-monomethyl ester + NADP+ + H2O (R06265, EC 1.14.13.81). Catalysed by magnesium-protoporphyrin IX monomethyl ester (oxidative) cyclase: KR49_02360.
* 13(1)-Hydroxy-magnesium-protoporphyrin IX 13-monomethyl ester => 13(1)-Oxo-magnesium-protoporphyrin IX 13-monomethyl ester. 13(1)-Hydroxy-magnesium-protoporphyrin IX 13-monomethyl ester + NADPH + H+ + Oxygen <=> 13(1)-Oxo-magnesium-protoporphyrin IX 13-monomethyl ester + NADP+ + 2 H2O (R06266, EC 1.14.13.81). Catalysed by magnesium-protoporphyrin IX monomethyl ester (oxidative) cyclase: KR49_02360.
* 13(1)-Oxo-magnesium-protoporphyrin IX 13-monomethyl ester => Divinylprotochlorophyllide. 13(1)-Oxo-magnesium-protoporphyrin IX 13-monomethyl ester + NADPH + H+ + Oxygen <=> Divinylprotochlorophyllide + NADP+ + 2 H2O (R06267, EC 1.14.13.81). Catalysed by magnesium-protoporphyrin IX monomethyl ester (oxidative) cyclase: KR49_02360.
* Protochlorophyllide => Chlorophyllide. Chlorophyllide + NADP+ <=> Protochlorophyllide + NADPH + H+ (R03845, EC 1.3.1.33). Catalysed by protochlorophyllide reductase: KR49_02665, KR49_12805.
* Chlorophyllide => Chlorophyll a. Chlorophyllide + Phytyl diphosphate <=> Chlorophyll a + Diphosphate (R06284, EC 2.5.1.62). Catalysed by chlorophyll/bacteriochlorophyll a synthase: KR49_13170.
* Bacteriochlorophyllide b => Geranylgeranyl bacteriochlorophyllide b. Bacteriochlorophyllide b + Geranylgeranyl diphosphate <=> Geranylgeranyl bacteriochlorophyllide b + Diphosphate (R11517, EC 2.5.1.133). Catalysed by chlorophyll/bacteriochlorophyll a synthase: KR49_13170.
* Geranylgeranyl bacteriochlorophyllide b => Bacteriochlorophyll b. Geranylgeranyl bacteriochlorophyllide b + 3 NADPH + 3 H+ <=> Bacteriochlorophyll b + 3 NADP+ (R11518, EC 1.3.1.111). Catalysed by geranylgeranyl diphosphate/geranylgeranyl-bacteriochlorophyllide a reductase: KR49_02790.
* Bacteriochlorophyllide a => Geranylgeranyl bacteriochlorophyllide a. Geranylgeranyl diphosphate + Bacteriochlorophyllide a <=> Geranylgeranyl bacteriochlorophyllide a + Diphosphate (R11514, EC 2.5.1.133). Catalysed by chlorophyll/bacteriochlorophyll a synthase: KR49_13170.
* Geranylgeranyl bacteriochlorophyllide a => Bacteriochlorophyll a. Bacteriochlorophyll a + 3 NADP+ <=> Geranylgeranyl bacteriochlorophyllide a + 3 NADPH + 3 H+ (R11226, EC 1.3.1.111). Catalysed by geranylgeranyl diphosphate/geranylgeranyl-bacteriochlorophyllide a reductase: KR49_02790.
* Chlorophyllide b => Chlorophyll b. Chlorophyllide b + Phytyl diphosphate <=> Chlorophyll b + Diphosphate (R09067, EC 2.5.1.62). Catalysed by chlorophyll/bacteriochlorophyll a synthase: KR49_13170.
* Protochlorophyllide => Chlorophyllide. Chlorophyllide + Oxidized ferredoxin + 2 ADP + 2 Orthophosphate <=> Protochlorophyllide + Reduced ferredoxin + 2 ATP + 2 H2O (R06282, EC 1.3.7.7). Catalysed by light-independent protochlorophyllide reductase subunit L: chlL (KR49_12810); light-independent protochlorophyllide reductase subunit N: KR49_12820; light-independent protochlorophyllide reductase subunit B: KR49_12815.
* Divinylprotochlorophyllide => Divinyl chlorophyllide a. Divinyl chlorophyllide a + NADP+ <=> Divinylprotochlorophyllide + NADPH + H+ (R06286, EC 1.3.1.33). Catalysed by protochlorophyllide reductase: KR49_02665, KR49_12805.
* Divinyl chlorophyllide a => Chlorophyllide. Divinyl chlorophyllide a + NADPH + H+ <=> Chlorophyllide + NADP+ (R06272, EC 1.3.1.75). Catalysed by divinyl chlorophyllide a 8-vinyl-reductase: KR49_03475.
* Divinylprotochlorophyllide => Protochlorophyllide. Divinylprotochlorophyllide + NADPH + H+ <=> Protochlorophyllide + NADP+ (R06896, EC 1.3.1.75). Catalysed by divinyl chlorophyllide a 8-vinyl-reductase: KR49_03475.
* Biliverdin => (3Z)-Phycocyanobilin. Biliverdin + 4 Reduced ferredoxin <=> (3Z)-Phycocyanobilin + 4 Oxidized ferredoxin (R05817, EC 1.3.7.5). Catalysed by phycocyanobilin:ferredoxin oxidoreductase: KR49_02860.
* Biliverdin => 15,16-Dihydrobiliverdin. Biliverdin + Reduced ferredoxin <=> 15,16-Dihydrobiliverdin + Oxidized ferredoxin (R05818, EC 1.3.7.2). Catalysed by 15,16-dihydrobiliverdin:ferredoxin oxidoreductase: KR49_11190.
* 15,16-Dihydrobiliverdin => (3Z)-Phycoerythrobilin. 15,16-Dihydrobiliverdin + Reduced ferredoxin <=> (3Z)-Phycoerythrobilin + Oxidized ferredoxin (R05819, EC 1.3.7.3). Catalysed by phycoerythrobilin:ferredoxin oxidoreductase: KR49_11185.
* Heme => Heme O. Heme + H2O + trans,trans-Farnesyl diphosphate <=> Heme O + Diphosphate (R07411, EC 2.5.1.141). Catalysed by heme o synthase: KR49_12125.
* Heme O => Heme A. Heme O + H2O + 2 Acceptor <=> Heme A + 2 Reduced acceptor (R07412, EC 1.17.99.9). Catalysed by heme a synthase: KR49_12120.
* Heme => Biliverdin + Fe2+. Heme + 6 Reduced ferredoxin + 3 Oxygen + 6 H+ <=> Biliverdin + Fe2+ + CO + 6 Oxidized ferredoxin + 3 H2O (R11579, EC 1.14.15.20). Catalysed by heme oxygenase (biliverdin-producing, ferredoxin): KR49_09805.
* Cob(I)alamin => Cobamide coenzyme. ATP + Cob(I)alamin <=> Triphosphate + Cobamide coenzyme (R01492, EC 2.5.1.17). Catalysed by cob(I)alamin adenosyltransferase: KR49_10330; cob(I)alamin adenosyltransferase: KR49_11025, KR49_12685.
* Cobinamide => Adenosyl cobinamide. ATP + Cobinamide <=> Triphosphate + Adenosyl cobinamide (R07268, EC 2.5.1.17). Catalysed by cob(I)alamin adenosyltransferase: KR49_10330; cob(I)alamin adenosyltransferase: KR49_11025, KR49_12685.

Modules complete in this genome
* Heme biosynthesis, plants and bacteria, glutamate => heme (M00121)
